Streptomycin biosynthesis in Elusimicrobium minutum Pei191
Subsystem of KBase model GCF_000020145.1, a genome-scale metabolic model of Elusimicrobium minutum Pei191. It holds 6 reactions and 5 genes.
The model file names no subsystems; reactions are grouped by the subsystem or pathway that their identifiers have in BiGG, VMH, KEGG or MetaCyc, so a group may be only a fragment of its pathway.

reaction | equation | compartment | EC | gene rule | PMID
myo-Inositol:NAD+ 2-oxidoreductase | NAD + L-Inositol <-> NADH + H+ + 2-Inosose | cytosol | 1.1.1.18 | EMIN_RS01015 | -
dTTP:alpha-D-glucose-1-phosphate thymidylyltransferase | Glucose-1-phosphate + TTP <-> PPi + dTDPglucose | cytosol | 2.7.7.24 | EMIN_RS04430 | -
dTDPglucose 4,6-hydro-lyase | dTDPglucose -> H2O + dTDP-4-oxo-6-deoxy-D-glucose | cytosol | 4.2.1.46 | EMIN_RS04410 | -
dTDP-4-dehydro-6-deoxy-D-glucose 3,5-epimerase | dTDP-4-oxo-6-deoxy-D-glucose <-> dTDP-4-oxo-L-rhamnose | cytosol | 5.1.3.13 | EMIN_RS04425 | -
dTDP-6-deoxy-L-mannose:NADP+ 4-oxidoreductase | NADPH + H+ + dTDP-4-oxo-L-rhamnose -> NADP + dTDP-rhamnose | cytosol | 1.1.1.133 | - | -
ATP:D-glucose 6-phosphotransferase | ATP + D-Glucose <-> ADP + H+ + D-glucose-6-phosphate | cytosol | 2.7.1.1, 2.7.1.2 | EMIN_RS00820 | -

Genes: EMIN_RS04425, EMIN_RS04410, EMIN_RS01015, EMIN_RS04430, EMIN_RS00820